The Consensus Genome-Scale Metabolic Model of Yeast (vttresearch/Comp2GPR): Pyrimidine metabolism
Organism: Saccharomyces cerevisiae S288C
66 reactions and 26 genes.

reaction | equation | compartment | EC | gene rule | PMID
carbamoyl-phosphate synthase (glutamine-hydrolysing) | 2 ATP + bicarbonate + H2O + L-glutamine => 2 ADP + carbamoyl phosphate + 2 H+ + L-glutamate + phosphate | cytoplasm | 2.1.3.2, 6.3.5.5 | (CPA2 and CPA1) or URA2 | -
aspartate carbamoyltransferase | carbamoyl phosphate + L-aspartate => H+ + N-carbamoyl-L-aspartate + phosphate | cytoplasm | 2.1.3.2, 6.3.5.5 | URA2 | -
dihydroorotase | (S)-dihydroorotate + H2O <=> H+ + N-carbamoyl-L-aspartate | cytoplasm | 3.5.2.3 | URA4 | 2897615
dCMP deaminase | dCMP + H+ + H2O <=> ammonium + dUMP | cytoplasm | 3.5.4.12 | DCD1 | -
thymidylate synthase | 5,10-methylenetetrahydrofolate + dUMP => dihydrofolic acid + dTMP | cytoplasm | 2.1.1.45 | CDC21 | -
dTMP kinase | ATP + dTMP => ADP + dTDP | cytoplasm | 2.7.4.9 | CDC8 | -
nucleoside diphosphate kinase | ATP + dTDP => ADP + dTTP | cytoplasm | 2.7.4.6 | YNK1 | -
5'-nucleotidase (dTMP) | dTMP + H2O => phosphate + thymidine | cytoplasm | - | YGK1 or YBR242W | -
thymidine kinase (ATP:thymidine) | ATP + thymidine => ADP + dTMP + H+ | cytoplasm | - | - | -
uridylate kinase (dUMP) | ATP + dUMP => ADP + dUDP | cytoplasm | 2.7.4.14 | - | -
nucleoside diphosphate kinase | ATP + dUDP <=> ADP + dUTP | cytoplasm | 2.7.4.6 | YNK1 | -
dUTP diphosphatase | dUTP + H2O => diphosphate + dUMP + H+ | cytoplasm | 3.6.1.23 | DUT1 or HAM1 | -
5'-nucleotidase (dUMP) | dUMP + H2O => 2'-deoxyuridine + phosphate | cytoplasm | - | YGK1 or YBR242W | -
deoxyuridine kinase (ATP:deoxyuridine) | 2'-deoxyuridine + ATP => ADP + dUMP + H+ | cytoplasm | - | - | -
dihydoorotic acid dehydrogenase | (S)-dihydroorotate + fumarate => orotate + succinate | cytoplasm | 1.3.98.1 | URA1 | 1409592
orotate phosphoribosyltransferase | diphosphate + orotidine 5'-(dihydrogen phosphate) <=> orotate + PRPP | cytoplasm | 2.4.2.10 | URA10 or URA5 | -
uracil phosphoribosyltransferase | PRPP + uracil => diphosphate + UMP | cytoplasm | 2.4.2.9 | FUR1 | -
UMP kinase | ATP + UMP => ADP + UDP | cytoplasm | 2.7.4.14 | URA6 | -
nucleoside diphosphatase | H2O + UDP => H+ + phosphate + UMP | cytoplasm | 3.6.1.5 | YND1 | 10409709
nucleoside diphosphatase | H2O + UDP => H+ + phosphate + UMP | Golgi | 3.6.1.42 | - | -
nucleoside-diphosphate kinase (ATP:UDP) | ATP + UDP => ADP + UTP | cytoplasm | 2.7.4.6 | YNK1 | -
CTP synthase (glutamine) | ATP + H2O + L-glutamine + UTP => ADP + CTP + 2 H+ + L-glutamate + phosphate | cytoplasm | 6.3.4.2 | URA8 or URA7 | -
nucleoside triphosphatase | CTP + H2O => CDP + H+ + phosphate | cytoplasm | 3.6.1.5 | YND1 | -
nucleoside diphosphatase | CDP + H2O => CMP + H+ + phosphate | cytoplasm | 3.6.1.5 | YND1 | -
nucleoside diphosphate kinase | ATP + CDP => ADP + CTP | cytoplasm | 2.7.4.6 | YNK1 | -
ribonucleoside-triphosphate reductase (CTP) | CTP + H+ + TRX1 => dCTP + H2O + TRX1 disulphide | cytoplasm | - | - | -
dCTP deaminase | dCTP + H+ + H2O => ammonium + dUTP | cytoplasm | 3.5.4.12 | - | -
ribonucleotide reductase | CDP + H+ + TRX1 => dCDP + H2O + TRX1 disulphide | cytoplasm | 1.17.4.1 | - | -
nucleoside diphosphate kinase | ATP + dCDP => ADP + dCTP | cytoplasm | 2.7.4.6 | YNK1 | -
cytidylate kinase (dCMP) | ATP + dCMP <=> ADP + dCDP | cytoplasm | - | - | -
CTP synthase (NH3) | ammonium + ATP + UTP => ADP + CTP + 2 H+ + phosphate | cytoplasm | 6.3.4.2 | - | -
nucleoside triphosphatase | H2O + UTP => H+ + phosphate + UDP | cytoplasm | 3.6.1.5 | YND1 | 10409709
ribonucleoside-triphosphate reductase (UTP) | H+ + UTP + TRX1 => dUTP + H2O + TRX1 disulphide | cytoplasm | - | - | -
orotidine-5'-phosphate decarboxylase | H+ + orotidine 5'-(dihydrogen phosphate) => CO2 + UMP | cytoplasm | 4.1.1.23 | URA3 | -
ribonucleotide reductase | CDP + H+ + TRX1 => dCDP + H2O + TRX1 disulphide | nucleus | 1.17.4.1 | - | -
UMP kinase | ATP + UMP => ADP + UDP | nucleus | 2.7.4.14 | URA6 | -
uridylate kinase (dUMP) | ATP + dUMP => ADP + dUDP | nucleus | 2.7.4.14 | - | -
5'-nucleotidase (dCMP) | dCMP + H2O => deoxycytidine + phosphate | cytoplasm | - | YGK1 or YBR242W | -
deoxycytidine deaminase | deoxycytidine + H+ + H2O => 2'-deoxyuridine + ammonium | cytoplasm | 3.5.4.5 | CDD1 | -
CMP nucleosidase | CMP + H2O => cytosine + ribose-5-phosphate | cytoplasm | - | - | -
cytosine deaminase | cytosine + H+ + H2O => ammonium + uracil | cytoplasm | 3.5.4.1 | FCY1 | -
yUMP synthetase | ribose-5-phosphate + uracil <=> H2O + pseudouridine 5'-phosphate | cytoplasm | 5.4.99.-, 5.4.99.25, 5.4.99.44, 5.4.99.45 | - | -
pyrimidine-nucleoside phosphorylase (uracil) | phosphate + uridine <=> alpha-D-ribose 1-phosphate(2-) + uracil | cytoplasm | - | - | -
cytidylate kinase (CMP) | ATP + CMP => ADP + CDP | cytoplasm | - | URA6 | -
alkaline phosphatase | H2O + uridine 2'-phosphate => phosphate + uridine | cytoplasm | 3.1.3.- | - | -
uridine kinase (ATP:uridine) | ATP + uridine => ADP + H+ + UMP | cytoplasm | 2.7.1.48 | DAS2 or URK1 | -
uridine kinase (GTP:uridine) | GTP + uridine => GDP + H+ + UMP | cytoplasm | 2.7.1.48 | - | -
uridine hydrolase | H2O + uridine => D-ribose + uracil | cytoplasm | 3.2.2.3 | URH1 | 23670538
Uridine 3'-monophosphate phosphohydrolase | H2O + 3'-UMP => phosphate + uridine | cytoplasm | 3.1.3.6 | - | -
alkaline phosphatase | H2O + cytidine 2'-phosphate => cytidine + phosphate | cytoplasm | 3.1.3.- | - | -
cytidine deaminase | cytidine + H+ + H2O => ammonium + uridine | cytoplasm | 3.5.4.5 | CDD1 | -
cytidine kinase (GTP) | cytidine + GTP => CMP + GDP + H+ | cytoplasm | 2.7.1.48 | - | -
cytidine kinase (ATP) | ATP + cytidine => ADP + CMP + H+ | cytoplasm | 2.7.1.48 | DAS2 or URK1 | -
cytidine nucleosidase | cytidine + H2O => cytosine + D-ribose | cytoplasm | 3.2.2.3 | URH1 | -
deoxynucleotide 3'-phosphatase | H2O + thymidine 3'-monophosphate => phosphate + thymidine | cytoplasm | 3.1.3.34 | YGK1 or YBR242W | -
nucleotide-specific phosphatase (thymidine 5'-monophosphate) | H2O + thymidine 5'-monophosphate => phosphate + thymidine | cytoplasm | - | YGK1 or YBR242W | -
5-methylcytosine deaminase | H+ + H2O + 5-methylcytosine => ammonium + thymine | cytoplasm | 3.5.4.1 | FCY1 | -
nucleoside diphosphate kinase | ATP + CDP => ADP + CTP | mitochondrion | 2.7.4.6 | YNK1 | -
nucleoside diphosphate kinase | ATP + dADP => ADP + dATP | mitochondrion | 2.7.4.6 | YNK1 | -
nucleoside diphosphate kinase | ATP + dCDP => ADP + dCTP | mitochondrion | 2.7.4.6 | YNK1 | -
nucleoside diphosphate kinase | ATP + dGDP => ADP + dGTP | mitochondrion | 2.7.4.6 | YNK1 | -
nucleoside diphosphate kinase | ATP + dTDP => ADP + dTTP | mitochondrion | 2.7.4.6 | YNK1 | -
nucleoside diphosphate kinase | ATP + GDP => ADP + GTP | mitochondrion | 2.7.4.6 | YNK1 | -
nucleoside diphosphate kinase | ATP + IDP => ADP + ITP | mitochondrion | 2.7.4.6 | YNK1 | -
nucleoside diphosphate kinase | ATP + dIDP <=> ADP + dITP | mitochondrion | 2.7.4.6 | YNK1 | -
nucleoside diphosphate kinase | ATP + dUDP <=> ADP + dUTP | mitochondrion | 2.7.4.6 | YNK1 | -

Genes: URA2, CPA2, CPA1, URA8, URA7, CDD1, FCY1, DCD1, URA4, CDC8, DUT1, HAM1, URA1, YND1, YNK1, URA10, URA5, URA3, CDC21, URA6, FUR1, DAS2, URK1, YGK1, YBR242W, URH1